Path2Models BMID000000142349: Benzoate degradation
Organism: Eubacterium siraeum 70/3
3 reactions and 3 genes.
The model assigns no subsystems; reactions are grouped by the KEGG pathway of their KEGG reaction, so a group may be only a fragment of its pathway. Arrows are two-way because the pipeline did not curate directions.

1. 4-Carboxymuconolactone carboxy-lyase, EC 4.1.1.44
   H(+) + 2-(carboxylatomethyl)-5-oxo-2,5-dihydro-2-furoate(2-) ⇌ CO(2) + 5-oxo-4,5-dihydro-2-furylacetate  (intracellular)
   Genes: EUS_04170

2. acetaldehyde:NAD+ oxidoreductase (CoA-acetylating), EC 1.2.1.10
   H(+) + NADH(2-) + acetyl-CoA(4-) ⇌ CoA + acetaldehyde + NAD(+)  (intracellular)
   Genes: EUS_24510

3. 4-hydroxy-2-oxopentanoate pyruvate-lyase (acetaldehyde-forming), EC 4.1.3.39
   pyruvate + acetaldehyde ⇌ 4-hydroxy-2-oxopentanoate  (intracellular)
   Genes: EUS_17010

Genes: EUS_17010, EUS_04170, EUS_24510